One subsystem of Path2Models BMID000000142312, a genome-scale metabolic model of Chlamydia trachomatis L2b/CV204: 1 reaction and 2 genes.
The model assigns no subsystems; reactions are grouped by the KEGG pathway of their KEGG reaction, so a group may be only a fragment of its pathway. Arrows are two-way because the pipeline did not curate directions.

1. 5,10-Methylenetetrahydrofolate:glycine hydroxymethyltransferase, EC 2.1.2.1
   (6R)-5,10-methylenetetrahydrofolate + H2O + glycine ⇌ L-serine + (6S)-5,6,7,8-tetrahydrofolate  (intracellular)
   Genes: L2BCV204_00450 or MetaCyc_GJU4_458_MONOMER

Subsystem: Cyanoamino acid metabolism